Atrazine degradation in Lactiplantibacillus plantarum
Subsystem of Lactobacillus plantarum strain Nizo2257 (Tjmoutinho/Lactobacillus), a genome-scale metabolic model of Lactiplantibacillus plantarum. It holds 4 reactions and 3 genes.
The model file names no subsystems; reactions are grouped by the subsystem or pathway that their identifiers have in BiGG, VMH, KEGG or MetaCyc, so a group may be only a fragment of its pathway.

reaction | equation | compartment | EC | gene rule | PMID
rxn04779 | H2O + H+ + Cyromazine ⇌ NH3 + N-Cyclopropylammeline | cytosol | 3.5.4.- | 1590_._232_._peg_._587 | -
rxn04780 | H2O + H+ + N-Cyclopropylammeline ⇌ NH3 + N-Cyclopropylammelide | cytosol | 3.5.4.- | 1590_._232_._peg_._587 | -
rxn04781 | H2O + H+ + N-Cyclopropylammelide ⇌ Cyanuric acid + Cyclopropylamine | cytosol | 3.5.4.- | 1590_._232_._peg_._587 | -
biuret amidohydrolase | H2O + Biuret ⇌ NH3 + Allophanate | cytosol | 3.5.1.84 | 1590_._232_._peg_._747 or 1590_._232_._peg_._766 | -

Genes: 1590_._232_._peg_._587, 1590_._232_._peg_._747, 1590_._232_._peg_._766